# De Novo Triacylglycerol Biosynthesis TG(20:3(8Z,11Z,14Z)/20:4(5Z,8Z,11Z,14Z)/20:5(5Z,8Z,11Z,14Z,17Z)) (SMP0076711, PW077727)

Organism: Bos taurus
Category: Metabolite Pathway / Metabolic
Propagated by homology from SMP0035136

## Description
A triglyceride (TG, triacylglycerol, TAG, or triacylglyceride) is an ester derived from glycerol and three fatty acids. Triglycerides are the main constituents of body fat in humans and other animals, as well as vegetable fat. They are also present in the blood to enable the bidirectional transference of adipose fat and blood glucose from the liver, and are a major component of human skin oils (Wikipedia). De novo biosynthesis of triglycerides is also known as the phosphatidic acid pathway, and it is mainly associated with the liver and adipose tissue. All membrane-localized enzymes are coloured dark green in the image. First, dihydroxyacetone phosphate (or glycerone phosphate) from glycolysis is used by the cytosolic enzyme glycerol-3-phosphate dehydrogenase [NAD(+)] to synthesize sn-glycerol 3-phosphate. Second, the mitochondrial outer membrane enzyme glycerol-3-phosphate acyltransferase esterifies an acyl-group to the sn-1 position of sn-glycerol 3-phosphate to form 1-acyl-sn-glycerol 3-phosphate (lysophosphatidic acid or LPA). The next three steps are localized to the endoplasmic reticulum membrane. The enzyme 1-acyl-sn-glycerol-3-phosphate acyltransferase converts LPA into phosphatidic acid (1,2-diacyl-sn-glycerol 3-phosphate) by esterifying an acyl-group to the sn-2 position of the glycerol backbone. Next, magnesium-dependent phosphatidate phosphatase catalyzes the conversion of phosphatidic acid into diacylglycerol. Last, the enzyme diacylglycerol O-acyltransferase synthesizes triacylglycerol from diacylglycerol and a fatty acyl-CoA.

## Proteins
Glycerol-3-phosphate dehydrogenase [NAD(+)], cytoplasmic (GPD1, Q5EA88); Dihydroxyacetone phosphate acyltransferase (GNPAT, A4IF87); Lipin 1 (LPIN1, E1BPE8); Diacylglycerol O-acyltransferase 1 (DGAT1, Q8MK44); 1-acyl-sn-glycerol-3-phosphate acyltransferase alpha (AGPAT1, Q95JH2)

## Metabolites
Arachidonyl-CoA; Coenzyme A; DG(20:3(8Z,11Z,14Z)/20:4(5Z,8Z,11Z,14Z)/0:0); Dihomo-gamma-Linolenoyl-CoA; Dihydroxyacetone phosphate; Eicosapentaenoyl-CoA; Glycerol 3-phosphate; Hydrogen Ion; LPA(20:3(8Z,11Z,14Z)/0:0); NAD; NADH; PA(20:3(8Z,11Z,14Z)/20:4(5Z,8Z,11Z,14Z)); Phosphate; TG(20:3(8Z,11Z,14Z)/20:4(5Z,8Z,11Z,14Z)/20:5(5Z,8Z,11Z,14Z,17Z)); Water

## Reactions and transport
1. NADH + Dihydroxyacetone phosphate + Hydrogen Ion => NAD + Glycerol 3-phosphate; catalysed by Glycerol-3-phosphate dehydrogenase [NAD(+)], cytoplasmic (GPD1)
2. Dihomo-gamma-Linolenoyl-CoA + Glycerol 3-phosphate => Coenzyme A + LPA(20:3(8Z,11Z,14Z)/0:0); catalysed by Dihydroxyacetone phosphate acyltransferase (GNPAT)
3. Transport: LPA(20:3(8Z,11Z,14Z)/0:0) [Mitochondrial Outer Membrane] => LPA(20:3(8Z,11Z,14Z)/0:0) [Endoplasmic Reticulum Membrane]
4. Arachidonyl-CoA + LPA(20:3(8Z,11Z,14Z)/0:0) => Coenzyme A + PA(20:3(8Z,11Z,14Z)/20:4(5Z,8Z,11Z,14Z)); catalysed by 1-acyl-sn-glycerol-3-phosphate acyltransferase alpha (AGPAT1)
5. PA(20:3(8Z,11Z,14Z)/20:4(5Z,8Z,11Z,14Z)) + Water => DG(20:3(8Z,11Z,14Z)/20:4(5Z,8Z,11Z,14Z)/0:0) + Phosphate; catalysed by Lipin 1 (LPIN1)
6. Eicosapentaenoyl-CoA + DG(20:3(8Z,11Z,14Z)/20:4(5Z,8Z,11Z,14Z)/0:0) => Coenzyme A + TG(20:3(8Z,11Z,14Z)/20:4(5Z,8Z,11Z,14Z)/20:5(5Z,8Z,11Z,14Z,17Z)); catalysed by Diacylglycerol O-acyltransferase 1 (DGAT1)

## Linked pathways
Glycolysis via Dihydroxyacetone phosphate

## References
PMID 8944226, PMID 16305752, PMID 11860120, PMID 19393038, PMID 11827942, PMID 12077321